CoA synthesis in Helicobacter pylori NQ4060
Subsystem of AGORA2 Helicobacter pylori NQ4060, a genome-scale metabolic model of Helicobacter pylori NQ4060, version 2.01. It holds 11 reactions and 10 genes.
Reactions are grouped by the subsystem they have in other AGORA2 strains.

- apoprotein + CoA → acyl carrier protein + H+ + adenosine 3,5-bismonophosphate(4-) in the cytoplasm. acyl-carrier protein synthase (EC 2.7.8.7), encoded by HPNQ4060_RS01565.
- 3-methyl-2-oxobutanoate + H2O + 5,10-Methylenetetrahydrofolate → 2-Dehydropantoate + 5,6,7,8-Tetrahydrofolate in the cytoplasm. 3-methyl-2-oxobutanoate hydroxymethyltransferase (EC 2.1.2.11), encoded by 981218.3.634.peg.
- 2-Dehydropantoate + H+ + NADPH ⇌ NADP+ + (R)-Pantoate in the cytoplasm. 2 dehydropantoate 2 reductase (EC 1.1.1.169), encoded by HPNQ4060_RS02920 or WP_001207768.1.
- beta-alanine + ATP + (R)-Pantoate → AMP + H+ + (R)-Pantothenate + Diphosphate in the cytoplasm. pantothenate synthase (EC 6.3.2.1), encoded by 981218.3.1330.peg.
- ATP + (R)-Pantothenate → D-4-Phosphopantothenate + ADP + H+ in the cytoplasm. Pantothenate Kinase (EC 2.7.1.33), encoded by 981218.3.1442_9.peg.
- D-4-Phosphopantothenate + ATP + L-cysteine → N-((R)-4-Phosphopantothenoyl)-L-cysteine + AMP + H+ + Diphosphate in the cytoplasm. Phosphopantothenate-Cysteine Ligase (EC 6.3.2.-, 6.3.2.5), encoded by HPNQ4060_RS01750.
- N-((R)-4-Phosphopantothenoyl)-L-cysteine + H+ → CO2 + Pantetheine 4-phosphate in the cytoplasm. Phosphopantothenoylcysteine Decarboxylase (EC 4.1.1.36), encoded by 981218.3.338.peg.
- ATP + H+ + Pantetheine 4-phosphate → Dephospho-CoA + Diphosphate in the cytoplasm. Phosphopantetheine Adenylyltransferase (Ec 2.7.7.3), encoded by 981218.3.1051_15.peg.
- ATP + Dephospho-CoA → ADP + CoA + H+ in the cytoplasm. Dephospho Coenzyme A Kinase (EC 2.7.1.24), encoded by 981218.3.328_12.peg.
- ATP + pantetheine ⇌ ADP + H+ + Pantetheine 4-phosphate in the cytoplasm. ATP:Pantothenate 4-Phosphotransferase (EC 2.7.1.33), encoded by 981218.3.1442_9.peg.
- D-4-Phosphopantothenate + CTP + L-cysteine → N-((R)-4-Phosphopantothenoyl)-L-cysteine + CMP + H+ + Diphosphate in the cytoplasm. (R)-4-Phosphopantothenate:L-Cysteine Ligase Ec:6.3.2.5, encoded by 981218.3.338.peg.